Ubiquinone and other terpenoid-quinone biosynthesis - Bartonella henselae BM1374165
KEGG pathway bhs00130
Organism: Bartonella henselae BM1374165 (Prokaryotes > Bacteria > Alphaproteobacteria > Bartonella)
Genes are placed on KEGG's reference pathway by orthology. The organism may not use every step.
Class: Metabolism > Metabolism of cofactors and vitamins

Ubiquinone biosynthesis, prokaryotes, chorismate (+ polyprenyl-PP) => ubiquinol (module M00117, partly present):
(1) Chorismate <=> 4-Hydroxybenzoate. 4-Hydroxybenzoate + Pyruvate <=> Chorismate (R01302, EC 4.1.3.40). Catalysed by chorismate lyase: ubiC (BM1374165_01199).
(2) 4-Hydroxybenzoate + all-trans-Polyprenyl diphosphate => 4-Hydroxy-3-polyprenylbenzoate. all-trans-Polyprenyl diphosphate + 4-Hydroxybenzoate <=> 4-Hydroxy-3-polyprenylbenzoate + Diphosphate (R05000, EC 2.5.1.39). Catalysed by 4-hydroxybenzoate polyprenyltransferase: ubiA (BM1374165_00407).
(3) 4-Hydroxy-3-polyprenylbenzoate => 2-Polyprenylphenol. Reaction R04985. No gene is listed for this step.
(4) 2-Polyprenylphenol => 2-Polyprenyl-6-hydroxyphenol. Reaction R08768. No gene is listed for this step.
(5) 2-Polyprenyl-6-hydroxyphenol => 2-Polyprenyl-6-methoxyphenol. 2-Polyprenyl-6-hydroxyphenol + S-Adenosyl-L-methionine <=> 2-Polyprenyl-6-methoxyphenol + S-Adenosyl-L-homocysteine (R08769, EC 2.1.1.222). Catalysed by 2-polyprenyl-6-hydroxyphenyl methylase / 3-demethylubiquinone-9 3-methyltransferase: ubiG (BM1374165_00381).
(6) 2-Polyprenyl-6-methoxyphenol => 2-Methoxy-6-all-trans-polyprenyl-1,4-benzoquinol. 2-Polyprenyl-6-methoxyphenol + Oxygen <=> 2-Methoxy-6-all-trans-polyprenyl-1,4-benzoquinol + H2O (R12658, EC 1.14.13.-). Catalysed by 2-octaprenyl-6-methoxyphenol hydroxylase: ubiH (BM1374165_00939), BM1374165_01610.
(7) 2-Methoxy-6-all-trans-polyprenyl-1,4-benzoquinol => 5-Methoxy-2-methyl-3-(all-trans-polyprenyl)benzene-1,4-diol. S-Adenosyl-L-methionine + 2-Methoxy-6-all-trans-polyprenyl-1,4-benzoquinol <=> S-Adenosyl-L-homocysteine + 5-Methoxy-2-methyl-3-(all-trans-polyprenyl)benzene-1,4-diol (R09737, EC 2.1.1.201). Catalysed by demethylmenaquinone methyltransferase / 2-methoxy-6-polyprenyl-1,4-benzoquinol methylase: ubiE (BM1374165_00042).
(8) 5-Methoxy-2-methyl-3-(all-trans-polyprenyl)benzene-1,4-diol => 3-Demethylubiquinol. Reaction R12067. No gene is listed for this step.
(9) 3-Demethylubiquinol => Ubiquinol. S-Adenosyl-L-methionine + 3-Demethylubiquinol <=> S-Adenosyl-L-homocysteine + Ubiquinol (R12657, EC 2.1.1.64). Catalysed by 2-polyprenyl-6-hydroxyphenyl methylase / 3-demethylubiquinone-9 3-methyltransferase: ubiG.

Further reactions:
- Demethylmenaquinol => Menaquinol. Demethylmenaquinol + S-Adenosyl-L-methionine <=> Menaquinol + S-Adenosyl-L-homocysteine (R09736, EC 2.1.1.163). Catalysed by demethylmenaquinone methyltransferase / 2-methoxy-6-polyprenyl-1,4-benzoquinol methylase: ubiE.
- 2-Polyprenyl-6-methoxyphenol + Oxygen <=> 2-Polyprenyl-6-methoxy-1,4-benzoquinone + H2O (R08773, EC 1.14.13.-). Catalysed by 2-octaprenyl-6-methoxyphenol hydroxylase: ubiH, BM1374165_01610.
- 2-Polyprenyl-6-methoxy-1,4-benzoquinone + S-Adenosyl-L-methionine <=> 2-Polyprenyl-3-methyl-6-methoxy-1,4-benzoquinone + S-Adenosyl-L-homocysteine (R08774). Catalysed by demethylmenaquinone methyltransferase / 2-methoxy-6-polyprenyl-1,4-benzoquinol methylase: ubiE.
